Cardiolipin Biosynthesis CL(10:0/13:0/18:0/25:0) (SMP0177091, PW178783)

Organism: Homo sapiens
Category: Metabolite Pathway / Metabolic

Reactions among these elements:
1. Dihydroxyacetone phosphate + NADH => Glycerol 3-phosphate + NAD; enzyme: Glycerol-3-phosphate dehydrogenase [NAD(+)], cytoplasmic (GPD1)
2. Decanoyl-CoA + Glycerol 3-phosphate => Coenzyme A + LysoPA(10:0/0:0); enzyme: Glycerol-3-phosphate acyltransferase (GPAM), glycerol-3-phosphate acyltransferase
3. LysoPA(10:0/0:0) + Tridecanoyl-CoA => Coenzyme A + PA(10:0/13:0); enzyme: 1-Acyl-sn-glycerol-3-phosphate acyltransferase epsilon

Proteins:
Glycerol-3-phosphate dehydrogenase [NAD(+)], cytoplasmic (GPD1, P21695); 1-Acyl-sn-glycerol-3-phosphate acyltransferase epsilon (AGPAT5, Q9NUQ2); Phosphatidate cytidylyltransferase 2 (CDS2, O95674); CDP-diacylglycerol--glycerol-3-phosphate 3-phosphatidyltransferase, mitochondrial (PGS1, Q32NB8); Phosphatidylglycerophosphatase and protein-tyrosine phosphatase 1 (PTPMT1, Q8WUK0); Cardiolipin synthase (CRLS1, Q9UJA2); Glycerol-3-phosphate acyltransferase

Genes in the diagram:
GPAM

Metabolites:
CDP-DG(18:0/25:0); Coenzyme A; Cytidine monophosphate; Cytidine triphosphate; Decanoyl-CoA; Dihydroxyacetone phosphate; Glycerol 3-phosphate; Hydrogen Ion; LysoPA(10:0/0:0); NAD; NADH; PA(10:0/13:0); PG(16:0/16:0); Phosphate; Pyrophosphate; Tridecanoyl-CoA; Water

Description:
Cardiolipin (CL) is an important component of the inner mitochondrial membrane where it constitutes about 20% of the total lipid composition. It is essential for the optimal function of numerous enzymes that are involved in mitochondrial energy metabolism (Wikipedia). Cardiolipin biosynthesis occurs mainly in the mitochondria, but there also exists an alternative synthesis route for CDP-diacylglycerol that takes place in the endoplasmic reticulum. This second route may supplement this pathway. All membrane-localized enzymes are coloured dark green in the image. First, dihydroxyacetone phosphate (or glycerone phosphate) from glycolysis is used by the cytosolic enzyme glycerol-3-phosphate dehydrogenase [NAD(+)] to synthesize sn-glycerol 3-phosphate. Second, the mitochondrial outer membrane enzyme glycerol-3-phosphate acyltransferase esterifies an acyl-group to the sn-1 position of sn-glycerol 3-phosphate to form 1-acyl-sn-glycerol 3-phosphate (lysophosphatidic acid or LPA). Third, the enzyme 1-acyl-sn-glycerol-3-phosphate acyltransferase converts LPA into phosphatidic acid (PA or 1,2-diacyl-sn-glycerol 3-phosphate) by esterifying an acyl-group to the sn-2 position of the glycerol backbone. PA is then transferred to the inner mitochondrial membrane to continue cardiolipin synthesis. Fourth, magnesium-dependent phosphatidate cytidylyltransferase catalyzes the conversion of PA into CDP-diacylglycerol. Fifth, CDP-diacylglycerol--glycerol-3-phosphate 3-phosphatidyltransferase synthesizes phosphatidylglycerophosphate (PGP). Sixth, phosphatidylglycerophosphatase and protein-tyrosine phosphatase dephosphorylates PGP to form phosphatidylglycerol (PG). Last, cardiolipin synthase catalyzes the synthesis of cardiolipin by transferring a phosphatidyl group from a second CDP-diacylglycerol to PG. It requires a divalent metal cation cofactor.

References:
PMID 16678169, PMID 21173190, PMID 22409430, PMID 18238778, PMID 16460752, PMID 24549054, PMID 7772607, PMID 14702039, PMID 17974005